A KEGG organism pathway
Organism: Bifidobacterium animalis subsp. lactis Bl12 (Prokaryotes > Bacteria > Actinomycetota > Bifidobacterium)
Projected from a reference pathway through KEGG orthologs, so not all of it need apply to this organism.

Reaction sequence 1:
(1) Acetyl-CoA <=> Acetyl phosphate. Acetyl-CoA + Orthophosphate <=> CoA + Acetyl phosphate (R00230, EC 2.3.1.8). Catalysed by phosphate acetyltransferase: pta (BL12_04850).
(2) Acetyl phosphate <=> Acetate. ATP + Acetate <=> ADP + Acetyl phosphate (R00315, EC 2.7.2.1). Catalysed by acetate kinase: BL12_04855.

This pathway is Taurine and hypotaurine metabolism - Bifidobacterium animalis subsp. lactis Bl12.
KEGG pathway bani00430
Class: Metabolism > Metabolism of other amino acids

Modules complete in this genome:
- Phosphate acetyltransferase-acetate kinase pathway, acetyl-CoA => acetate (M00579)
